Galactose metabolism in Clostridiales bacterium UBA4224
Subsystem of 1950876.0 (lanl/friendlyNets), a genome-scale metabolic model of Clostridiales bacterium UBA4224. It holds 11 reactions and 8 genes.
The model file names no subsystems; reactions are grouped by the subsystem or pathway that their identifiers have in BiGG, VMH, KEGG or MetaCyc, so a group may be only a fragment of its pathway.

1. ATP:D-tagatose-6-phosphate 1-phosphotransferase (rxn02314_c0), EC 2.7.1.11, 2.7.1.144, 2.7.1.56
   D-Tagatose 6-phosphate + ATP -> D-Tagatose 1,6-biphosphate + ADP + H+  (cytosol)
   Genes: MCX7951972.1 or MCX7950939.1

2. UDPglucose 4-epimerase (rxn00214_c0), EC 5.1.3.2
   UDP-glucose <-> UDP-galactose  (cytosol)
   Genes: MCX7950789.1

3. UDPglucose:alpha-D-galactose-1-phosphate uridylyltransferase (rxn00701_c0), EC 2.7.7.12
   UDP-glucose + D-Galactose 1-phosphate <-> UDP-galactose + Glucose-1-phosphate  (cytosol)
   Genes: MCX7950792.1

4. Protein-N(pai)-phosphohistidine:sugar N(pai)-phosphotransferase (rxn06934_c0), EC 2.7.1.69
   Dulcose + Protein N-pros-phosphohistidine <-> Galactitol 1-phosphate + Protein histidine  (cytosol)
   Genes: MCX7950403.1

5. N-Acetyl-D-galactosamine 6-phosphate amidohydrolase (rxn03504_c0), EC 3.5.1.25
   N-Acetyl-D-galactosamine 6-phosphate + H2O <-> D-Galactosamine 6-phosphate + Acetate  (cytosol)
   Genes: MCX7950825.1

6. a-galactosidase (stachyose) (rxn02596_c0), EC 3.2.1.22
   Stachyose + H2O -> Galactose + Melitose  (cytosol)
   Genes: MCX7951282.1

7. melibiose galactohydrolase (rxn00817_c0), EC 3.2.1.22
   Melibiose + H2O <-> D-Glucose + Galactose  (cytosol)
   Genes: MCX7951282.1

8. ATP:D-galactose 1-phosphotransferase (rxn00808_c0), EC 2.7.1.6
   ATP + Galactose -> ADP + H+ + D-Galactose 1-phosphate  (cytosol)
   Genes: MCX7950791.1

9. UTP:alpha-D-galactose-1-phosphate uridylyltransferase (rxn00355_c0), EC 2.7.7.10
   D-Galactose 1-phosphate + UTP -> PPi + UDP-galactose  (cytosol)
   Genes: MCX7950792.1

10. Raffinose galactohydrolase (rxn00818_c0), EC 3.2.1.22
   Melitose + H2O -> Sucrose + Galactose  (cytosol)
   Genes: MCX7951282.1

11. rxn03838 (rxn03838_c0), EC 3.2.1.22
   Manninotriose + H2O -> Galactose + Melibiose  (cytosol)
   Genes: MCX7951282.1

Genes: MCX7951972.1, MCX7950939.1, MCX7950789.1, MCX7950403.1, MCX7951282.1, MCX7950792.1, MCX7950825.1, MCX7950791.1